Nitrogen metabolism in Flexistipes sinusarabici (strain DSM 4947 / MAS 10)
Subsystem of Path2Models BMID000000140338, a genome-scale metabolic model of Flexistipes sinusarabici (strain DSM 4947 / MAS 10). It holds 15 reactions and 10 genes.
The model assigns no subsystems; reactions are grouped by the KEGG pathway of their KEGG reaction, so a group may be only a fragment of its pathway. Arrows are two-way because the pipeline did not curate directions.

1. L-Glutamate:ammonia ligase (ADP-forming), EC 6.3.1.2
   H(+) + L-glutamine zwitterion + ADP + phosphate <-> NH4(+) + ATP + L-glutamate  (intracellular)
   Genes: Flexsi_0713 or Flexsi_0763
   KEGG R00253

2. L-Glutamate:NADP+ oxidoreductase (transaminating), EC 1.4.1.13
   H(+) + 2-oxoglutarate + L-glutamine zwitterion + NADPH <-> NADP(+) + 2 L-glutamate  (intracellular)
   Genes: Flexsi_2200 or Flexsi_1316 or Flexsi_1557 or Flexsi_2202
   KEGG R00114

3. L-glutamate:NAD+ oxidoreductase (transaminating), EC 1.4.1.14
   H(+) + NADH(2-) + 2-oxoglutarate + L-glutamine zwitterion <-> NAD(+) + 2 L-glutamate  (intracellular)
   Genes: Flexsi_2200 or Flexsi_1316 or Flexsi_1557 or Flexsi_2202
   KEGG R00093

4. L-glutamate:NAD+ oxidoreductase (deaminating), EC 1.4.1.2, 1.4.1.3, 1.4.1.4
   H2O + NAD(+) + L-glutamate <-> H(+) + NADH(2-) + NH4(+) + 2-oxoglutarate  (intracellular)
   Genes: Flexsi_1557 or Flexsi_1316 or Flexsi_2200 or Flexsi_2202
   KEGG R00243

5. L-Glutamate:NADP+ oxidoreductase (deaminating), EC 1.4.1.13, 1.4.1.2, 1.4.1.3, 1.4.1.4
   H2O + NADP(+) + L-glutamate <-> H(+) + NH4(+) + 2-oxoglutarate + NADPH  (intracellular)
   Genes: Flexsi_1316 or Flexsi_1557 or Flexsi_2200 or Flexsi_2202
   KEGG R00248

6. Ammonia:ferredoxin oxidoreductase, EC 1.7.7.1
   7 H(+) + nitrite + 6 reduced ferredoxin <-> NH4(+) + 6 oxidized ferredoxin + 2 H2O  (intracellular)
   Genes: Flexsi_0583
   KEGG R00790

7. nitrite:ferredoxin oxidoreductase, EC 1.7.7.2
   nitrite + 2 oxidized ferredoxin + H2O <-> 2 reduced ferredoxin + nitrate  (intracellular)
   Genes: Flexsi_0282
   KEGG R00791

8. nitrite:acceptor oxidoreductase, EC 1.7.99.4
   nitrite + H2O + an oxidized electron acceptor <-> nitrate + AH2  (intracellular)
   Genes: Flexsi_0282
   KEGG R00798

9. nitrite:NAD+ oxidoreductase, EC 1.17.3.2, 1.7.1.1, 1.7.1.2
   H(+) + NADH(2-) + nitrate <-> nitrite + H2O + NAD(+)  (intracellular)
   Genes: Flexsi_0282
   KEGG R00794

10. NIRBD-RXN.c, EC 1.6.6.-, 1.7.1.4
   5 H(+) + 3 NADH(2-) + nitrite <-> NH4(+) + 2 H2O + 3 NAD(+)  (intracellular)
   Genes: Flexsi_0583
   KEGG R00787

11. Nitrite reductase (NAD(P)H), EC 1.7.1.4
   5 H(+) + nitrite + 3 NADPH <-> NH4(+) + 2 H2O + 3 NADP(+)  (intracellular)
   Genes: Flexsi_0583
   KEGG R00789

12. nitrite:NADP+ oxidoreductase, EC 1.7.1.1, 1.7.1.2, 1.7.1.3
   H(+) + nitrate + NADPH <-> nitrite + H2O + NADP(+)  (intracellular)
   Genes: Flexsi_0282
   KEGG R00796

13. ethylnitronate:oxygen 2-oxidoreductase (nitrite-forming), EC 1.13.12.16
   H(+) + nitrite + H2O + flavin mononucleotide + acetaldehyde <-> FMNH2 + nitroethane + dioxygen  (intracellular)
   Genes: Flexsi_0916
   KEGG R00025

14. ammonia:ferricytochrome-c oxidoreductase, EC 1.7.2.2
   6 H(+) + nitrite + 6 ferrocytochrome c <-> NH4(+) + 2 H2O + 6 ferricytochrome c  (intracellular)
   Genes: Flexsi_0583
   KEGG R05712

15. carbonate hydro-lyase (carbon-dioxide-forming), EC 1.6.5.4, 4.2.1.1
   H(+) + bicarbonate <-> CO(2) + H2O  (intracellular)
   Genes: Flexsi_0703
   KEGG R00132, R10092